Membrane bioenergetics in an organism or community that the file does not name
Subsystem of SRR9274656.asm1 (Gibbons-Lab/2021_microbiome_course_data), a genome-scale metabolic model of an organism or community that the file does not name. It holds 4 reactions and 4 genes.
The model file names no subsystems; reactions are grouped by the subsystem or pathway that their identifiers have in BiGG, VMH, KEGG or MetaCyc, so a group may be only a fragment of its pathway.

1. FMN reductase  NADPH dependent
   FMN C17H19N4O9P + H+ + NADPH → Flavin mononucleotide reduced C17H21N4O9P + NADP+  (cytosol)
   Genes: k141_19_101

2. Menaquinol oxidase  71 protons
   2 H+ [cytosol] + Menaquinol 7 [cytosol] + 0.5 O2 [cytosol] → H2O [cytosol] + 2 H+ [extracellular space] + Menaquinone 7 [cytosol]
   Genes: k141_10_144

3. NADH dehydrogenase  Menaquinone 7  no proton
   H+ + Menaquinone 7 + NADH → Menaquinol 7 + NAD+  (cytosol)
   Genes: k141_28_276

4. Nitrate reductase
   2 H+ [cytosol] + Menaquinol 7 [cytosol] + Nitrate [cytosol] → H2O [cytosol] + 2 H+ [extracellular space] + Menaquinone 7 [cytosol] + Nitrite [cytosol]
   Genes: k141_33_59

Genes: k141_10_144, k141_19_101, k141_28_276, k141_33_59